AGORA2 Salmonella enterica subsp enterica serovar Senftenberg str SS209: Fatty acid biosynthesis
Organism: Salmonella enterica subsp enterica serovar Senftenberg str SS209
3 reactions and 2 genes.

- 3-Hydroxy-OPC4-CoA + NAD+ <=> 3-Oxo-OPC4-CoA + H+ + NADH in the cytosol. 3-Hydroxy-OPC4-CoA :NAD+ Oxidoreductase, encoded by SS209_RS07205 or SS209_RS22780.
- 3-Hydroxy-OPC6-CoA + NAD+ <=> 3-Oxo-OPC6-CoA + H+ + NADH in the cytosol. 3-Hydroxy-OPC6-CoA:NAD+ Oxidoreductase, encoded by SS209_RS22780 or SS209_RS07205.
- 3-Hydroxy-OPC8-CoA + NAD+ <=> 3-Oxo-OPC8-CoA + H+ + NADH in the cytosol. 3-Hydroxy-OPC8-CoA:NAD+ Oxidoreductase, encoded by SS209_RS22780 or SS209_RS07205.